Reactions with no subsystem in Homo sapiens (part 42 of 94)
Subsystem of ecHuman-GEM-isozyme (HanhanXioyoge/ECOMAP), a genome-scale metabolic model of Homo sapiens. It holds 22044 reactions and 1890 genes.

10275. Enoyl Coenzyme A Hydratase, EC 4.2.1.17
   H2O + Trans-2-Cis-8-Tetradecadienoyl Coenzyme A -> (3S)-3-Hydroxy-Cis-8-Tetradecenoyl Coenzyme A  (mitochondria)
   Genes: HADHA

10276. Enoyl Coenzyme A Hydratase (reversible), EC 4.2.1.17
   (3S)-3-Hydroxy-Cis-8-Tetradecenoyl Coenzyme A -> H2O + Trans-2-Cis-8-Tetradecadienoyl Coenzyme A  (mitochondria)
   Genes: ECHS1

10277. Enoyl Coenzyme A Hydratase, EC 4.2.1.17
   H2O + Trans-2-Cis-8-Tetradecadienoyl Coenzyme A -> (3S)-3-Hydroxy-Cis-8-Tetradecenoyl Coenzyme A  (mitochondria)
   Genes: EHHADH

10278. Enoyl Coenzyme A Hydratase (reversible), EC 4.2.1.17
   (3S)-3-Hydroxy-Cis-8-Tetradecenoyl Coenzyme A -> H2O + Trans-2-Cis-8-Tetradecadienoyl Coenzyme A  (mitochondria)
   Genes: HADHB

10279. Enoyl Coenzyme A Hydratase, EC 4.2.1.17
   H2O + Trans-2-Cis-8-Tetradecadienoyl Coenzyme A -> (3S)-3-Hydroxy-Cis-8-Tetradecenoyl Coenzyme A  (mitochondria)
   Genes: ECHS1

10280. 3-Hydroxyacyl Coenzyme A Dehydrogenase, EC 1.1.1.35
   NAD+ + (3S)-3-Hydroxy-Cis-8-Tetradecenoyl Coenzyme A -> H+ + NADH + 3-Oxo-Cis-8-Tetradecenoyl Coenzyme A  (mitochondria)
   Genes: HSD17B10

10281. 3-Hydroxyacyl Coenzyme A Dehydrogenase (reversible), EC 1.1.1.35
   H+ + NADH + 3-Oxo-Cis-8-Tetradecenoyl Coenzyme A -> NAD+ + (3S)-3-Hydroxy-Cis-8-Tetradecenoyl Coenzyme A  (mitochondria)
   Genes: HSD17B4

10282. 3-Hydroxyacyl Coenzyme A Dehydrogenase, EC 1.1.1.35
   NAD+ + (3S)-3-Hydroxy-Cis-8-Tetradecenoyl Coenzyme A -> H+ + NADH + 3-Oxo-Cis-8-Tetradecenoyl Coenzyme A  (mitochondria)
   Genes: EHHADH

10283. 3-Hydroxyacyl Coenzyme A Dehydrogenase (reversible), EC 1.1.1.35
   H+ + NADH + 3-Oxo-Cis-8-Tetradecenoyl Coenzyme A -> NAD+ + (3S)-3-Hydroxy-Cis-8-Tetradecenoyl Coenzyme A  (mitochondria)
   Genes: HADH

10284. 3-Hydroxyacyl Coenzyme A Dehydrogenase, EC 1.1.1.35
   NAD+ + (3S)-3-Hydroxy-Cis-8-Tetradecenoyl Coenzyme A -> H+ + NADH + 3-Oxo-Cis-8-Tetradecenoyl Coenzyme A  (mitochondria)
   Genes: HSD17B4

10285. Acetyl Coenzyme A C-Acyltransferase, EC 2.3.1.16
   CoA + 3-Oxo-Cis-8-Tetradecenoyl Coenzyme A -> acetyl-CoA + Cis-6-Dodecenoyl Coenzyme A  (mitochondria)
   Genes: HADHA

10286. Acetyl Coenzyme A C-Acyltransferase (reversible), EC 2.3.1.16
   acetyl-CoA + Cis-6-Dodecenoyl Coenzyme A -> CoA + 3-Oxo-Cis-8-Tetradecenoyl Coenzyme A  (mitochondria)
   Genes: ACAA2

10287. Acetyl Coenzyme A C-Acyltransferase, EC 2.3.1.16
   CoA + 3-Oxo-Cis-8-Tetradecenoyl Coenzyme A -> acetyl-CoA + Cis-6-Dodecenoyl Coenzyme A  (mitochondria)
   Genes: HADHB

10288. MAR03455, EC 2.3.1.16, 1.1.1.211
   (4Z,7Z,10Z)-hexadecatrienoyl-CoA + acetyl-CoA -> 3-oxo-(6Z,9Z,12Z)-octadecatrienoyl-CoA + CoA  (mitochondria)
   Genes: HADHA and HADHB and ACAA2

10289. (reversible), EC 1.1.1.35, 1.1.1.211
   3-oxo-(6Z,9Z,12Z)-octadecatrienoyl-CoA + H+ + NADH -> 3(S)-hydroxy-(6Z,9Z,12Z)-octadecatrienoyl-CoA + NAD+  (mitochondria)
   Genes: HSD17B10 and HADHA and HADH

10290. MAR03454, EC 1.1.1.35, 1.1.1.211
   3(S)-hydroxy-(6Z,9Z,12Z)-octadecatrienoyl-CoA + NAD+ -> 3-oxo-(6Z,9Z,12Z)-octadecatrienoyl-CoA + H+ + NADH  (mitochondria)
   Genes: HSD17B10 and HADHA and HADH

10291. (reversible), EC 2.3.1.16, 1.1.1.211
   3-oxo-(6Z,9Z,12Z)-octadecatrienoyl-CoA + CoA -> (4Z,7Z,10Z)-hexadecatrienoyl-CoA + acetyl-CoA  (mitochondria)
   Genes: HADHA and HADHB and ACAA2

10292. MAR03456_EXP_1, EC 1.3.8.7, 1.3.8.8, 1.3.8.9, 1.3.99.-
   (4Z,7Z,10Z)-hexadecatrienoyl-CoA + O2 -> (2E,4Z,7Z,10Z)-hexadecatetraenoyl-CoA + H2O2  (mitochondria)
   Genes: ACADVL

10293. MAR03457_EXP_1, EC 1.3.1.34
   (2E,4Z,7Z,10Z)-hexadecatetraenoyl-CoA + H+ + NADPH -> (3Z,7Z,10Z)-hexadecatrienoyl-CoA + NADP+  (mitochondria)
   Genes: DECR1

10294. (reversible), EC 1.3.1.34
   (3Z,7Z,10Z)-hexadecatrienoyl-CoA + NADP+ -> (2E,4Z,7Z,10Z)-hexadecatetraenoyl-CoA + H+ + NADPH  (mitochondria)
   Genes: DECR1

10295. MAR03457_EXP_2, EC 1.3.1.34
   (2E,4Z,7Z,10Z)-hexadecatetraenoyl-CoA + H+ + NADPH -> (3Z,7Z,10Z)-hexadecatrienoyl-CoA + NADP+  (mitochondria)
   Genes: DECR2

10296. (reversible), EC 1.3.1.34
   (3Z,7Z,10Z)-hexadecatrienoyl-CoA + NADP+ -> (2E,4Z,7Z,10Z)-hexadecatetraenoyl-CoA + H+ + NADPH  (mitochondria)
   Genes: DECR2

10297. MAR03458_EXP_1, EC 5.3.3.8
   (3Z,7Z,10Z)-hexadecatrienoyl-CoA -> trans,cis,cis-2,7,10-hexadecatrienoyl-CoA  (mitochondria)
   Genes: ECI1

10298. MAR03281, EC 4.2.1.17
   H2O + trans,cis,cis-2,7,10-hexadecatrienoyl-CoA -> (3S)-3-hydroxy-cis,cis-palmito-7,10-dienoyl-CoA  (mitochondria)
   Genes: HADHA and EHHADH and ECHS1

10299. MAR03282, EC 1.1.1.35, 1.1.1.211
   (3S)-3-hydroxy-cis,cis-palmito-7,10-dienoyl-CoA + NAD+ -> 3-oxo-cis,cis-7,10-hexadecadienoyl-CoA + H+ + NADH  (mitochondria)
   Genes: HSD17B10 and HADHA and HADH

10300. MAR03283, EC 2.3.1.16, 1.1.1.211
   3-oxo-cis,cis-7,10-hexadecadienoyl-CoA + CoA -> acetyl-CoA + cis,cis-myristo-5,8-dienoyl-CoA  (mitochondria)
   Genes: HADHA and HADHB and ACAA2

10301. Acetyl-CoA:glycine C-acetyltransferase (reversible), EC 2.3.1.29
   acetyl-CoA + glycine -> CoA + L-2-amino-3-oxobutanoic acid  (mitochondria)
   Genes: GCAT

10302. Acetyl-CoA:glycine C-acetyltransferase, EC 2.3.1.29
   CoA + L-2-amino-3-oxobutanoic acid -> acetyl-CoA + glycine  (mitochondria)
   Genes: GCAT

10303. acetyl-CoA:acetyl-CoA C-acetyltransferase (reversible), EC 2.3.1.9
   2 acetyl-CoA -> acetoacetyl-CoA + CoA  (mitochondria)
   Genes: ACAT1

10304. Acetyl-CoA hydrolase, EC 3.1.2.1
   acetyl-CoA + H2O -> acetate + CoA + H+  (mitochondria)
   Genes: ACOT12

10305. Acetate:CoA ligase (AMP-forming), EC 6.2.1.1
   acetate + ATP + CoA -> acetyl-CoA + AMP + PPi  (mitochondria)
   Genes: ACSS3

10306. acetyl-CoA:oxaloacetate C-acetyltransferase (thioester-hydrolysing) (reversible), EC 2.3.3.1, 2.3.3.3
   acetyl-CoA + H2O + OAA -> citrate + CoA + H+  (mitochondria)
   Genes: CS

10307. acetyl-CoA:oxaloacetate C-acetyltransferase (thioester-hydrolysing), EC 2.3.3.1, 2.3.3.3
   citrate + CoA + H+ -> acetyl-CoA + H2O + OAA  (mitochondria)
   Genes: CS

10308. acetyl-CoA:carbon-dioxide ligase (ADP-forming), EC 6.4.1.2
   acetyl-CoA + ATP + HCO3- -> ADP + H+ + malonyl-CoA + Pi  (mitochondria)
   Genes: ACACB

10309. palmitoyl-CoA:L-carnitine O-palmitoyltransferase (reversible), EC 2.3.1.7
   L-carnitine + malonyl-CoA -> CoA + malonyl-carnitin  (mitochondria)
   Genes: CRAT

10310. palmitoyl-CoA:L-carnitine O-palmitoyltransferase, EC 2.3.1.7
   CoA + malonyl-carnitin -> L-carnitine + malonyl-CoA  (mitochondria)
   Genes: CRAT

10311. C161 Transport into the Mitochondria (reversible), EC 2.3.1.21
   (2E)-hexadecenoyl-CoA + L-carnitine -> CoA + hexadecenoylcarnitine(9)  (mitochondria)
   Genes: CPT2

10312. C161 Transport into the Mitochondria, EC 2.3.1.21
   CoA + hexadecenoylcarnitine(9) -> (2E)-hexadecenoyl-CoA + L-carnitine  (mitochondria)
   Genes: CPT2

10313. Beta Oxidation Fatty Acid, EC 4.2.1.74
   (2E)-hexadecenoyl-CoA + 4 CoA + 3 FAD + 4 H2O + 4 NAD+ -> 4 acetyl-CoA + 3 FADH2 + 4 H+ + 4 NADH + octanoyl-CoA  (mitochondria)
   Genes: ACADM

10314. (reversible), EC 2.3.1.1
   acetyl-CoA + methionine -> CoA + H+ + N-acetylmethionine  (mitochondria)
   Genes: NAGS

10315. MAR05418, EC 2.3.1.1
   CoA + H+ + N-acetylmethionine -> acetyl-CoA + methionine  (mitochondria)
   Genes: NAGS

10316. (reversible), EC 2.3.1.1
   acetyl-CoA + cysteine -> CoA + H+ + N-acetyl-L-cysteine  (mitochondria)
   Genes: NAGS

10317. MAR05419, EC 2.3.1.1
   CoA + H+ + N-acetyl-L-cysteine -> acetyl-CoA + cysteine  (mitochondria)
   Genes: NAGS

10318. acetyl-CoA:L-glutamate N-acetyltransferase
   acetyl-CoA + glutamate -> CoA + H+ + N-acetyl-L-glutamate  (mitochondria)
   Genes: NAGS

10319. acetyl-CoA:L-aspartate N-acetyltransferase
   acetyl-CoA + aspartate -> CoA + H+ + N-acetyl-L-aspartate  (mitochondria)
   Genes: ASPNAT

10320. Acetylation of Glycine
   acetyl-CoA + glycine -> CoA + H+ + Acetyl-Glycine  (mitochondria)

10321. Acetylation of Lysine
   acetyl-CoA + lysine -> CoA + H+ + Acetyl-L-Lysine  (mitochondria)

10322. Acetylation of Threonine
   acetyl-CoA + threonine -> CoA + H+ + Acetyl-Threonine  (mitochondria)

10323. Acetylation of Isoleucine
   acetyl-CoA + isoleucine -> CoA + H+ + Acetyl Isoleucine (Chemspider Id: 9964364)  (mitochondria)

10324. Acetylation of Leucine
   acetyl-CoA + leucine -> CoA + H+ + N-Acetylleucine  (mitochondria)

10325. Acetylation of Homoserine
   acetyl-CoA + homoserine -> CoA + H+ + Acetylhomoserine  (mitochondria)

10326. Acetylation of Tyrosine, EC 2.3.1.1
   acetyl-CoA + tyrosine -> CoA + H+ + N-Acetyl-Tyrosine  (mitochondria)

10327. Acetylation of 3-Methoxy-Tyrosine
   3-O-methyldopa + acetyl-CoA -> CoA + H+ + N-Acetylvanilalanine  (mitochondria)

10328. Octanoyl-CoA:L-carnitine O-octanoyltransferase (reversible), EC 2.3.1.137
   L-carnitine + octanoyl-CoA -> CoA + L-octanoylcarnitine  (mitochondria)
   Genes: CROT

10329. Octanoyl-CoA:L-carnitine O-octanoyltransferase, EC 2.3.1.137
   CoA + L-octanoylcarnitine -> L-carnitine + octanoyl-CoA  (mitochondria)
   Genes: CROT

10330. Transport of Octadecenoyl Coenzyme A into Mitochondrial Matrix (reversible), EC 2.3.1.21
   L-carnitine + oleoyl-CoA -> CoA + octadecenoylcarnitine(5)  (mitochondria)
   Genes: CPT2

10331. Transport of Octadecenoyl Coenzyme A into Mitochondrial Matrix, EC 2.3.1.21
   CoA + octadecenoylcarnitine(5) -> L-carnitine + oleoyl-CoA  (mitochondria)
   Genes: CPT2

10332. Carnitine Transferase (reversible), EC 2.6.1.1
   (2E)-octadecenoyl-CoA + L-carnitine -> (9E)-octadecenoylcarnitine + CoA  (mitochondria)
   Genes: CPT2

10333. Carnitine Transferase, EC 2.6.1.1
   (9E)-octadecenoylcarnitine + CoA -> (2E)-octadecenoyl-CoA + L-carnitine  (mitochondria)
   Genes: CPT2

10334. Beta Oxidation Fatty Acid, EC 4.2.1.74
   (2E)-octadecenoyl-CoA + 5 CoA + 4 FAD + 5 H2O + 5 NAD+ -> 5 acetyl-CoA + 4 FADH2 + 5 H+ + 5 NADH + octanoyl-CoA  (mitochondria)
   Genes: ACADM

10335. Beta Oxidation of Med/Long Chain Fatty Acid, EC 1.3.99.3
   3 CoA + 3 FAD + 3 H2O + 3 NAD+ + octanoyl-CoA -> 4 acetyl-CoA + 3 FADH2 + 3 H+ + 3 NADH  (mitochondria)
   Genes: ACADM

10336. Beta Oxidation of Med/Long Chain Fatty Acid, EC 1.3.99.3
   3 CoA + 3 FAD + 3 H2O + 3 NAD+ + octanoyl-CoA -> 4 acetyl-CoA + 3 FADH2 + 3 H+ + 3 NADH  (mitochondria)
   Genes: ACADS

10337. Trans-Oct-2-Enoyl Coenzyme A Reductase, EC 1.3.1.38
   NADP+ + octanoyl-CoA -> (2E)-octenoyl-CoA + H+ + NADPH  (mitochondria)
   Genes: PECR

10338. Trans-Oct-2-Enoyl Coenzyme A Reductase (reversible), EC 1.3.1.38
   (2E)-octenoyl-CoA + H+ + NADPH -> NADP+ + octanoyl-CoA  (mitochondria)
   Genes: PECR

10339. Trans-Oct-2-Enoyl Coenzyme A Reductase, EC 1.3.1.38
   NADP+ + octanoyl-CoA -> (2E)-octenoyl-CoA + H+ + NADPH  (mitochondria)
   Genes: MECR

10340. Trans-Oct-2-Enoyl Coenzyme A Reductase (reversible), EC 1.3.1.38
   (2E)-octenoyl-CoA + H+ + NADPH -> NADP+ + octanoyl-CoA  (mitochondria)
   Genes: MECR

10341. Acyl-CoA Oxidase, EC 1.3.3.6
   octanoyl-CoA + ubiquinone -> (2E)-octenoyl-CoA + ubiquinol  (mitochondria)
   Genes: ACOX3

10342. (S)-Hydroxyoctanoyl-CoA hydro-lyase, EC 4.2.1.17
   (2E)-octenoyl-CoA + H2O -> (S)-hydroxyoctanoyl-CoA  (mitochondria)
   Genes: HADHA and EHHADH and ECHS1

10343. (S)-hydroxyoctanoyl-CoA:NAD+ oxidoreductase, EC 1.1.1.35, 1.1.1.211
   (S)-hydroxyoctanoyl-CoA + NAD+ -> 3-oxooctanoyl-CoA + H+ + NADH  (mitochondria)
   Genes: HSD17B10 and HADHA and HADH

10344. Hexanoyl-CoA:acetyl-CoA C-acyltransferase, EC 2.3.1.16, 1.1.1.211
   3-oxooctanoyl-CoA + CoA -> acetyl-CoA + hexanoyl-CoA  (mitochondria)
   Genes: HADHA and HADHB and ACAA2

10345. Trans-Hex-2-Enoyl Coenzyme A Reductase (reversible), EC 1.3.1.38
   hexanoyl-CoA + NADP+ -> (2E)-hexenoyl-CoA + H+ + NADPH  (mitochondria)
   Genes: PECR

10346. Trans-Hex-2-Enoyl Coenzyme A Reductase, EC 1.3.1.38
   (2E)-hexenoyl-CoA + H+ + NADPH -> hexanoyl-CoA + NADP+  (mitochondria)
   Genes: PECR

10347. Trans-Hex-2-Enoyl Coenzyme A Reductase (reversible), EC 1.3.1.38
   hexanoyl-CoA + NADP+ -> (2E)-hexenoyl-CoA + H+ + NADPH  (mitochondria)
   Genes: MECR

10348. Trans-Hex-2-Enoyl Coenzyme A Reductase, EC 1.3.1.38
   (2E)-hexenoyl-CoA + H+ + NADPH -> hexanoyl-CoA + NADP+  (mitochondria)
   Genes: MECR

10349. Acyl-CoA Oxidase, EC 1.3.3.6
   hexanoyl-CoA + ubiquinone -> (2E)-hexenoyl-CoA + ubiquinol  (mitochondria)
   Genes: ACOX3

10350. (S)-Hydroxyhexanoyl-CoA hydro-lyase, EC 4.2.1.17
   (2E)-hexenoyl-CoA + H2O -> (S)-hydroxyhexanoyl-CoA  (mitochondria)
   Genes: HADHA and EHHADH and ECHS1

10351. (S)-hydroxyhexanoyl-CoA:NAD+ oxidoreductase, EC 1.1.1.35, 1.1.1.211
   (S)-hydroxyhexanoyl-CoA + NAD+ -> 3-oxohexanoyl-CoA + H+ + NADH  (mitochondria)
   Genes: HSD17B10 and HADHA and HADH

10352. butanoyl-CoA:acetyl-CoA C-butanoyltransferase, EC 2.3.1.16, 1.1.1.211
   3-oxohexanoyl-CoA + CoA -> acetyl-CoA + butyryl-CoA  (mitochondria)
   Genes: HADHA and HADHB and ACAA2

10353. Acyl-CoA Oxidase, EC 1.3.3.6
   butyryl-CoA + ubiquinone -> crotonyl-CoA + ubiquinol  (mitochondria)
   Genes: ACOX1

10354. (3R)-3-hydroxybutanoyl-CoA hydro-lyase (reversible), EC 4.2.1.55
   crotonyl-CoA + H2O -> (R)-3-hydroxybutanoyl-CoA  (mitochondria)
   Genes: ECHDC2

10355. (3R)-3-hydroxybutanoyl-CoA hydro-lyase, EC 4.2.1.55
   (R)-3-hydroxybutanoyl-CoA -> crotonyl-CoA + H2O  (mitochondria)
   Genes: ECHDC2

10356. butanoyl-CoA:electron-transfer flavoprotein 2,3-oxidoreductase, EC 1.3.99.3
   butyryl-CoA + FAD -> crotonyl-CoA + FADH2  (mitochondria)
   Genes: ACAD10

10357. butanoyl-CoA:electron-transfer flavoprotein 2,3-oxidoreductase, EC 1.3.99.3
   butyryl-CoA + FAD -> crotonyl-CoA + FADH2  (mitochondria)
   Genes: ACADM

10358. butanoyl-CoA:electron-transfer flavoprotein 2,3-oxidoreductase, EC 1.3.99.3
   butyryl-CoA + FAD -> crotonyl-CoA + FADH2  (mitochondria)
   Genes: ACADS

10359. butanoyl-CoA:electron-transfer flavoprotein 2,3-oxidoreductase, EC 1.3.99.3
   butyryl-CoA + FAD -> crotonyl-CoA + FADH2  (mitochondria)
   Genes: ACAD8

10360. butanoyl-CoA:electron-transfer flavoprotein 2,3-oxidoreductase, EC 1.3.99.3
   butyryl-CoA + FAD -> crotonyl-CoA + FADH2  (mitochondria)
   Genes: ACAD9

10361. butanoyl-CoA:electron-transfer flavoprotein 2,3-oxidoreductase, EC 1.3.99.3
   butyryl-CoA + FAD -> crotonyl-CoA + FADH2  (mitochondria)
   Genes: ACADSB

10362. butanoyl-CoA:electron-transfer flavoprotein 2,3-oxidoreductase, EC 1.3.99.3
   butyryl-CoA + FAD -> crotonyl-CoA + FADH2  (mitochondria)
   Genes: ACAD11

10363. Fatty Acid Beta Oxidation (C4->C2), Mitochondrial
   butyryl-CoA + CoA + FAD + H2O + NAD+ -> 2 acetyl-CoA + FADH2 + H+ + NADH  (mitochondria)
   Genes: ACADS and ECHS1 and HADH and ACAA2

10364. Fatty Acid Beta Oxidation (C6:1->C4:0), Mitochondrial
   (2E)-hexenoyl-CoA + CoA + H2O + NAD+ -> acetyl-CoA + butyryl-CoA + H+ + NADH  (mitochondria)
   Genes: ECHS1 and HADH and ACAA2

10365. Acyl-CoA Oxidase, EC 1.3.3.6
   hexanoyl-CoA + ubiquinone -> (2E)-hexenoyl-CoA + ubiquinol  (mitochondria)
   Genes: ACOX1

10366. hexanoyl-CoA:electron-transfer flavoprotein 2,3-oxidoreductase, EC 1.3.8.5
   FAD + hexanoyl-CoA -> (2E)-hexenoyl-CoA + FADH2  (mitochondria)
   Genes: ACADSB

10367. Fatty Acid Beta Oxidation (C6->C4), Mitochondrial
   CoA + FAD + H2O + hexanoyl-CoA + NAD+ -> acetyl-CoA + butyryl-CoA + FADH2 + H+ + NADH  (mitochondria)
   Genes: ACADM and ECHS1 and HADH and ACAA2

10368. Acyl-Coenzyme A Hydrolase, Mitochondrial
   H2O + hexanoyl-CoA -> CoA + H+ + Hexanoate (N-C6:0)  (mitochondria)

10369. Acyl-CoA Oxidase, EC 1.3.3.6
   octanoyl-CoA + ubiquinone -> (2E)-octenoyl-CoA + ubiquinol  (mitochondria)
   Genes: ACOX1

10370. octanoyl-CoA:electron-transfer flavoprotein 2-oxidoreductase, EC 1.3.8.7, 1.3.99.-
   FAD + octanoyl-CoA -> (2E)-octenoyl-CoA + FADH2  (mitochondria)
   Genes: ACADM

10371. octanoyl-CoA:electron-transfer flavoprotein 2-oxidoreductase, EC 1.3.8.7, 1.3.99.-
   FAD + octanoyl-CoA -> (2E)-octenoyl-CoA + FADH2  (mitochondria)
   Genes: ACAD9

10372. Fatty Acid Beta Oxidation (C8->C6), Mitochondrial
   CoA + FAD + H2O + NAD+ + octanoyl-CoA -> acetyl-CoA + FADH2 + H+ + hexanoyl-CoA + NADH  (mitochondria)
   Genes: ACADM and ECHS1 and HADH and ACAA2

10373. Beta Oxidation Fatty Acid, EC 4.2.1.74
   (2E)-octadecenoyl-CoA + 5 CoA + 4 FAD + 5 H2O + 5 NAD+ -> 5 acetyl-CoA + 4 FADH2 + 5 H+ + 5 NADH + octanoyl-CoA  (mitochondria)
   Genes: ACADS

10374. MAR03116, EC 4.2.1.17
   (2E)-octadecenoyl-CoA + H2O -> 3-hydroxyoctadecanoyl-CoA  (mitochondria)
   Genes: HADHA and EHHADH and ECHS1

10375. MAR03117, EC 1.1.1.35, 1.1.1.211
   3-hydroxyoctadecanoyl-CoA + NAD+ -> 3-oxooctadecanoyl-CoA + H+ + NADH  (mitochondria)
   Genes: HSD17B10 and HADHA and HADH

10376. MAR03118, EC 2.3.1.16, 1.1.1.211
   3-oxooctadecanoyl-CoA + CoA -> acetyl-CoA + palmitoyl-CoA  (mitochondria)
   Genes: HADHA and HADHB and ACAA2

10377. Beta Oxidation of Long Chain Fatty Acid, EC 1.3.99.3
   7 CoA + 7 FAD + 7 H2O + 7 NAD+ + palmitoyl-CoA -> 8 acetyl-CoA + 7 FADH2 + 7 H+ + 7 NADH  (mitochondria)
   Genes: ACADM

10378. Beta Oxidation of Long Chain Fatty Acid, EC 1.3.99.3
   7 CoA + 7 FAD + 7 H2O + 7 NAD+ + palmitoyl-CoA -> 8 acetyl-CoA + 7 FADH2 + 7 H+ + 7 NADH  (mitochondria)
   Genes: ACADS

10379. Beta Oxidation of Long Chain Fatty Acid, EC 4.2.1.74
   4 CoA + 4 FAD + 4 H2O + 4 NAD+ + palmitoyl-CoA -> 4 acetyl-CoA + 4 FADH2 + 4 H+ + 4 NADH + octanoyl-CoA  (mitochondria)
   Genes: ACADM

10380. Beta Oxidation of Long Chain Fatty Acid, EC 4.2.1.74
   4 CoA + 4 FAD + 4 H2O + 4 NAD+ + palmitoyl-CoA -> 4 acetyl-CoA + 4 FADH2 + 4 H+ + 4 NADH + octanoyl-CoA  (mitochondria)
   Genes: ACADS

10381. Trans-Hexadec-2-Enoyl Coenzyme A Reductase, EC 1.3.1.38
   NADP+ + palmitoyl-CoA -> (2E)-hexadecenoyl-CoA + H+ + NADPH  (mitochondria)
   Genes: PECR

10382. Beta Oxidation Fatty Acid, EC 4.2.1.74
   (2E)-hexadecenoyl-CoA + 4 CoA + 3 FAD + 4 H2O + 4 NAD+ -> 4 acetyl-CoA + 3 FADH2 + 4 H+ + 4 NADH + octanoyl-CoA  (mitochondria)
   Genes: ACADS

10383. Trans-Hexadec-2-Enoyl Coenzyme A Reductase (reversible), EC 1.3.1.38
   (2E)-hexadecenoyl-CoA + H+ + NADPH -> NADP+ + palmitoyl-CoA  (mitochondria)
   Genes: PECR

10384. Trans-Hexadec-2-Enoyl Coenzyme A Reductase, EC 1.3.1.38
   NADP+ + palmitoyl-CoA -> (2E)-hexadecenoyl-CoA + H+ + NADPH  (mitochondria)
   Genes: MECR

10385. Trans-Hexadec-2-Enoyl Coenzyme A Reductase (reversible), EC 1.3.1.38
   (2E)-hexadecenoyl-CoA + H+ + NADPH -> NADP+ + palmitoyl-CoA  (mitochondria)
   Genes: MECR

10386. Palmitoyl Coenzyme A:Oxygen 2-Oxidoreductase, EC 1.3.99.3
   palmitoyl-CoA + ubiquinone -> (2E)-hexadecenoyl-CoA + ubiquinol  (mitochondria)
   Genes: ACADVL

10387. (S)-3-Hydroxyhexadecanoyl-CoA hydro-lyase, EC 4.2.1.17
   (2E)-hexadecenoyl-CoA + H2O -> (S)-3-hydroxyhexadecanoyl-CoA  (mitochondria)
   Genes: HADHA and EHHADH and ECHS1

10388. (S)-3-Hydroxyhexadecanoyl-CoA:NAD+ oxidoreductase, EC 1.1.1.35, 1.1.1.211
   (S)-3-hydroxyhexadecanoyl-CoA + NAD+ -> 3-oxopalmitoyl-CoA + H+ + NADH  (mitochondria)
   Genes: HSD17B10 and HADHA and HADH

10389. myristoyl-CoA:acetylCoA C-myristoyltransferase, EC 2.3.1.16, 1.1.1.211
   3-oxopalmitoyl-CoA + CoA -> acetyl-CoA + myristoyl-CoA  (mitochondria)
   Genes: HADHA and HADHB and ACAA2

10390. Beta Oxidation of Long Chain Fatty Acid, EC 1.3.99.3
   6 CoA + 6 FAD + 6 H2O + myristoyl-CoA + 6 NAD+ -> 7 acetyl-CoA + 6 FADH2 + 6 H+ + 6 NADH  (mitochondria)
   Genes: ACADM

10391. Beta Oxidation of Long Chain Fatty Acid, EC 1.3.99.3
   6 CoA + 6 FAD + 6 H2O + myristoyl-CoA + 6 NAD+ -> 7 acetyl-CoA + 6 FADH2 + 6 H+ + 6 NADH  (mitochondria)
   Genes: ACADS

10392. Trans-Tetradec-2-Enoyl Coenzyme A Reductase, EC 1.3.1.38
   myristoyl-CoA + NADP+ -> (2E)-tetradecenoyl-CoA + H+ + NADPH  (mitochondria)
   Genes: PECR

10393. Trans-Tetradec-2-Enoyl Coenzyme A Reductase (reversible), EC 1.3.1.38
   (2E)-tetradecenoyl-CoA + H+ + NADPH -> myristoyl-CoA + NADP+  (mitochondria)
   Genes: PECR

10394. Trans-Tetradec-2-Enoyl Coenzyme A Reductase, EC 1.3.1.38
   myristoyl-CoA + NADP+ -> (2E)-tetradecenoyl-CoA + H+ + NADPH  (mitochondria)
   Genes: MECR

10395. Trans-Tetradec-2-Enoyl Coenzyme A Reductase (reversible), EC 1.3.1.38
   (2E)-tetradecenoyl-CoA + H+ + NADPH -> myristoyl-CoA + NADP+  (mitochondria)
   Genes: MECR

10396. Acyl-CoA Oxidase, EC 1.3.3.6
   myristoyl-CoA + ubiquinone -> (2E)-tetradecenoyl-CoA + ubiquinol  (mitochondria)
   Genes: ACOX3

10397. (S)-3-Hydroxytetradecanoyl-CoA hydro-lyase, EC 4.2.1.17
   (2E)-tetradecenoyl-CoA + H2O -> (S)-3-hydroxytetradecanoyl-CoA  (mitochondria)
   Genes: HADHA and EHHADH and ECHS1

10398. (S)-3-Hydroxytetradecanoyl-CoA:NAD+ oxidoreductase, EC 1.1.1.35, 1.1.1.211
   (S)-3-hydroxytetradecanoyl-CoA + NAD+ -> 3-oxotetradecanoyl-CoA + H+ + NADH  (mitochondria)
   Genes: HSD17B10 and HADHA and HADH

10399. Lauroyl-CoA:acetyl-CoA C-acyltransferase, EC 2.3.1.16, 1.1.1.211
   3-oxotetradecanoyl-CoA + CoA -> acetyl-CoA + lauroyl-CoA  (mitochondria)
   Genes: HADHA and HADHB and ACAA2

10400. Acyl-CoA Oxidase, EC 1.3.3.6
   lauroyl-CoA + ubiquinone -> (2E)-dodecenoyl-CoA + ubiquinol  (mitochondria)
   Genes: ACOX3

10401. 3-cis-Dodecenoyl-CoA delta3-cis-delta2-trans-isomerase, EC 5.3.3.8, 5.3.3.-
   (2E)-dodecenoyl-CoA -> (3Z)-dodecenoyl-CoA  (mitochondria)
   Genes: ECH1

10402. 3-cis-Dodecenoyl-CoA delta3-cis-delta2-trans-isomerase (reversible), EC 5.3.3.8, 5.3.3.-
   (3Z)-dodecenoyl-CoA -> (2E)-dodecenoyl-CoA  (mitochondria)
   Genes: ECH1

10403. 3-cis-Dodecenoyl-CoA delta3-cis-delta2-trans-isomerase, EC 5.3.3.8, 5.3.3.-
   (2E)-dodecenoyl-CoA -> (3Z)-dodecenoyl-CoA  (mitochondria)
   Genes: ECI1

10404. 3-cis-Dodecenoyl-CoA delta3-cis-delta2-trans-isomerase (reversible), EC 5.3.3.8, 5.3.3.-
   (3Z)-dodecenoyl-CoA -> (2E)-dodecenoyl-CoA  (mitochondria)
   Genes: ECI1

10405. 3-cis-Dodecenoyl-CoA delta3-cis-delta2-trans-isomerase, EC 5.3.3.8, 5.3.3.-
   (2E)-dodecenoyl-CoA -> (3Z)-dodecenoyl-CoA  (mitochondria)
   Genes: ECI2

10406. 3-cis-Dodecenoyl-CoA delta3-cis-delta2-trans-isomerase (reversible), EC 5.3.3.8, 5.3.3.-
   (3Z)-dodecenoyl-CoA -> (2E)-dodecenoyl-CoA  (mitochondria)
   Genes: ECI2

10407. 3-cis-Dodecenoyl-CoA delta3-cis-delta2-trans-isomerase, EC 5.3.3.8, 5.3.3.-
   (2E)-dodecenoyl-CoA -> (5Z)-dodecenoyl-CoA  (mitochondria)
   Genes: ECH1

10408. 3-cis-Dodecenoyl-CoA delta3-cis-delta2-trans-isomerase (reversible), EC 5.3.3.8, 5.3.3.-
   (5Z)-dodecenoyl-CoA -> (2E)-dodecenoyl-CoA  (mitochondria)
   Genes: ECH1

10409. 3-cis-Dodecenoyl-CoA delta3-cis-delta2-trans-isomerase, EC 5.3.3.8, 5.3.3.-
   (2E)-dodecenoyl-CoA -> (5Z)-dodecenoyl-CoA  (mitochondria)
   Genes: ECI1

10410. 3-cis-Dodecenoyl-CoA delta3-cis-delta2-trans-isomerase (reversible), EC 5.3.3.8, 5.3.3.-
   (5Z)-dodecenoyl-CoA -> (2E)-dodecenoyl-CoA  (mitochondria)
   Genes: ECI1

10411. 3-cis-Dodecenoyl-CoA delta3-cis-delta2-trans-isomerase, EC 5.3.3.8, 5.3.3.-
   (2E)-dodecenoyl-CoA -> (5Z)-dodecenoyl-CoA  (mitochondria)
   Genes: ECI2

10412. 3-cis-Dodecenoyl-CoA delta3-cis-delta2-trans-isomerase (reversible), EC 5.3.3.8, 5.3.3.-
   (5Z)-dodecenoyl-CoA -> (2E)-dodecenoyl-CoA  (mitochondria)
   Genes: ECI2

10413. Acyl-CoA Oxidase, EC 1.3.3.6
   lauroyl-CoA + ubiquinone -> (2E)-dodecenoyl-CoA + ubiquinol  (mitochondria)
   Genes: ACOX1

10414. (reversible), EC 2.3.1.7
   lauroyl-CoA + L-carnitine -> CoA + dodecanoylcarnitine  (mitochondria)
   Genes: CRAT

10415. MAR02604_EXP_1, EC 2.3.1.7
   CoA + dodecanoylcarnitine -> lauroyl-CoA + L-carnitine  (mitochondria)
   Genes: CRAT

10416. (reversible), EC 2.3.1.7
   lauroyl-CoA + L-carnitine -> CoA + dodecanoylcarnitine  (mitochondria)
   Genes: CPT2

10417. MAR02604_EXP_2, EC 2.3.1.7
   CoA + dodecanoylcarnitine -> lauroyl-CoA + L-carnitine  (mitochondria)
   Genes: CPT2

10418. lauroyl-CoA:electron-transfer flavoprotein 2,3-oxidoreductase, EC 1.3.8.7, 1.3.8.8, 1.3.8.9, 1.3.99.-
   FAD + lauroyl-CoA -> (2E)-dodecenoyl-CoA + FADH2  (mitochondria)
   Genes: ACADVL

10419. lauroyl-CoA:electron-transfer flavoprotein 2,3-oxidoreductase, EC 1.3.8.7, 1.3.8.8, 1.3.8.9, 1.3.99.-
   FAD + lauroyl-CoA -> (2E)-dodecenoyl-CoA + FADH2  (mitochondria)
   Genes: ACADL

10420. lauroyl-CoA:electron-transfer flavoprotein 2,3-oxidoreductase, EC 1.3.8.7, 1.3.8.8, 1.3.8.9, 1.3.99.-
   FAD + lauroyl-CoA -> (2E)-dodecenoyl-CoA + FADH2  (mitochondria)
   Genes: ACADM

10421. lauroyl-CoA:electron-transfer flavoprotein 2,3-oxidoreductase, EC 1.3.8.7, 1.3.8.8, 1.3.8.9, 1.3.99.-
   FAD + lauroyl-CoA -> (2E)-dodecenoyl-CoA + FADH2  (mitochondria)
   Genes: ACAD9

10422. Fatty Acid Beta Oxidation (C12->C10), Mitochondrial
   CoA + FAD + H2O + lauroyl-CoA + NAD+ -> acetyl-CoA + decanoyl-CoA + FADH2 + H+ + NADH  (mitochondria)
   Genes: ACADM and ECHS1 and HADH and ACAA2

10423. Trans-Dec-2-Enoyl Coenzyme A Reductase, EC 1.3.1.38
   decanoyl-CoA + NADP+ -> (2E)-decenoyl-CoA + H+ + NADPH  (mitochondria)
   Genes: PECR

10424. Trans-Dec-2-Enoyl Coenzyme A Reductase (reversible), EC 1.3.1.38
   (2E)-decenoyl-CoA + H+ + NADPH -> decanoyl-CoA + NADP+  (mitochondria)
   Genes: PECR

10425. Trans-Dec-2-Enoyl Coenzyme A Reductase, EC 1.3.1.38
   decanoyl-CoA + NADP+ -> (2E)-decenoyl-CoA + H+ + NADPH  (mitochondria)
   Genes: MECR

10426. Trans-Dec-2-Enoyl Coenzyme A Reductase (reversible), EC 1.3.1.38
   (2E)-decenoyl-CoA + H+ + NADPH -> decanoyl-CoA + NADP+  (mitochondria)
   Genes: MECR

10427. Acyl-CoA Oxidase, EC 1.3.3.6
   decanoyl-CoA + ubiquinone -> (2E)-decenoyl-CoA + ubiquinol  (mitochondria)
   Genes: ACOX3

10428. (S)-Hydroxydecanoyl-CoA hydro-lyase, EC 4.2.1.17
   (2E)-decenoyl-CoA + H2O -> (S)-hydroxydecanoyl-CoA  (mitochondria)
   Genes: HADHA and EHHADH and ECHS1

10429. (S)-hydroxydecanoyl-CoA:NAD+ oxidoreductase, EC 1.1.1.35, 1.1.1.211
   (S)-hydroxydecanoyl-CoA + NAD+ -> 3-oxodecanoyl-CoA + H+ + NADH  (mitochondria)
   Genes: HSD17B10 and HADHA and HADH

10430. Octanoyl-CoA:acetyl-CoA C-acyltransferase, EC 2.3.1.16, 1.1.1.211
   3-oxodecanoyl-CoA + CoA -> acetyl-CoA + octanoyl-CoA  (mitochondria)
   Genes: HADHA and HADHB and ACAA2

10431. MAR03298_EXP_1, EC 5.3.3.8
   (2E)-decenoyl-CoA -> trans-3-decenoyl-CoA  (mitochondria)
   Genes: ECI1

10432. (reversible), EC 5.3.3.8
   trans-3-decenoyl-CoA -> (2E)-decenoyl-CoA  (mitochondria)
   Genes: ECI1

10433. MAR03298_EXP_2, EC 5.3.3.8
   (2E)-decenoyl-CoA -> trans-3-decenoyl-CoA  (mitochondria)
   Genes: ECI2

10434. (reversible), EC 5.3.3.8
   trans-3-decenoyl-CoA -> (2E)-decenoyl-CoA  (mitochondria)
   Genes: ECI2

10435. Fatty Acid Beta Oxidation (C10:1->C8), Mitochondrial
   (2E)-decenoyl-CoA + CoA + H2O + NAD+ -> acetyl-CoA + H+ + NADH + octanoyl-CoA  (mitochondria)
   Genes: ECHS1 and HADH and ACAA2

10436. Acyl-CoA Oxidase, EC 1.3.3.6
   decanoyl-CoA + ubiquinone -> (2E)-decenoyl-CoA + ubiquinol  (mitochondria)
   Genes: ACOX1

10437. decanoyl-CoA:electron-transfer flavoprotein 2,3-oxidoreductase, EC 1.3.8.7, 1.3.99.-
   decanoyl-CoA + FAD -> (2E)-decenoyl-CoA + FADH2  (mitochondria)
   Genes: ACADM

10438. decanoyl-CoA:electron-transfer flavoprotein 2,3-oxidoreductase, EC 1.3.8.7, 1.3.99.-
   decanoyl-CoA + FAD -> (2E)-decenoyl-CoA + FADH2  (mitochondria)
   Genes: ACAD9

10439. Fatty Acid Beta Oxidation (C10->Ohc10), Mitochondrial
   decanoyl-CoA + FAD + H2O -> (S)-hydroxydecanoyl-CoA + FADH2  (mitochondria)
   Genes: ACADM and ECHS1

10440. Fatty Acid Beta Oxidation (C10->C8), Mitochondrial
   CoA + decanoyl-CoA + FAD + H2O + NAD+ -> acetyl-CoA + FADH2 + H+ + NADH + octanoyl-CoA  (mitochondria)
   Genes: ACADM and ECHS1 and HADH and ACAA2

10441. Fatty Acid Beta Oxidation (C12->Ohc12), Mitochondrial
   FAD + H2O + lauroyl-CoA -> (S)-3-hydroxydodecanoyl-CoA + FADH2  (mitochondria)
   Genes: ACADM and ECHS1

10442. Carnitine Transferase (reversible)
   L-carnitine + linolenoyl-CoA -> CoA + Alpha-Linolenyl Carnitine  (mitochondria)
   Genes: CPT2

10443. Carnitine Transferase
   CoA + Alpha-Linolenyl Carnitine -> L-carnitine + linolenoyl-CoA  (mitochondria)
   Genes: CPT2

10444. Carnitine Transferase (reversible)
   (9Z,12Z,15Z,18Z,21Z)-tetracosapentaenoyl-CoA + L-carnitine -> (9Z,12Z,15Z,18Z,21Z)-tetracosapentaenoylcarnitine + CoA  (mitochondria)
   Genes: CPT2

10445. Carnitine Transferase
   (9Z,12Z,15Z,18Z,21Z)-tetracosapentaenoylcarnitine + CoA -> (9Z,12Z,15Z,18Z,21Z)-tetracosapentaenoyl-CoA + L-carnitine  (mitochondria)
   Genes: CPT2

10446. Carnitine Transferase (reversible)
   (6Z,9Z,12Z,15Z,18Z)-tetracosapentaenoyl-CoA + L-carnitine -> (6Z,9Z,12Z,15Z,18Z)-tetracosapentaenoylcarnitine + CoA  (mitochondria)
   Genes: CPT2

10447. Carnitine Transferase
   (6Z,9Z,12Z,15Z,18Z)-tetracosapentaenoylcarnitine + CoA -> (6Z,9Z,12Z,15Z,18Z)-tetracosapentaenoyl-CoA + L-carnitine  (mitochondria)
   Genes: CPT2

10448. Carnitine Transferase (reversible), EC 3.6.1.15
   (9Z,12Z,15Z,18Z)-tetracosatetraenoyl-CoA + L-carnitine -> (9Z,12Z,15Z,18Z)-tetracosatetraenoylcarnitine + CoA  (mitochondria)
   Genes: CPT2

10449. Carnitine Transferase, EC 3.6.1.15
   (9Z,12Z,15Z,18Z)-tetracosatetraenoylcarnitine + CoA -> (9Z,12Z,15Z,18Z)-tetracosatetraenoyl-CoA + L-carnitine  (mitochondria)
   Genes: CPT2

10450. (reversible), EC 2.3.1.7
   L-carnitine + propanoyl-CoA -> CoA + O-propanoylcarnitine  (mitochondria)
   Genes: CRAT

10451. MAR02598_EXP_1, EC 2.3.1.7
   CoA + O-propanoylcarnitine -> L-carnitine + propanoyl-CoA  (mitochondria)
   Genes: CRAT

10452. (reversible), EC 2.3.1.7
   L-carnitine + propanoyl-CoA -> CoA + O-propanoylcarnitine  (mitochondria)
   Genes: CPT2

10453. MAR02598_EXP_2, EC 2.3.1.7
   CoA + O-propanoylcarnitine -> L-carnitine + propanoyl-CoA  (mitochondria)
   Genes: CPT2

10454. palmitoyl-CoA:L-carnitine O-palmitoyltransferase (reversible), EC 2.3.1.7
   L-carnitine + malonyl-CoA -> CoA + malonyl-carnitin  (mitochondria)
   Genes: CPT2

10455. palmitoyl-CoA:L-carnitine O-palmitoyltransferase, EC 2.3.1.7
   CoA + malonyl-carnitin -> L-carnitine + malonyl-CoA  (mitochondria)
   Genes: CPT2

10456. (reversible), EC 2.3.1.7
   L-carnitine + tridecanoyl-CoA -> CoA + tridecanoylcarnitine  (mitochondria)
   Genes: CRAT

10457. MAR02607_EXP_1, EC 2.3.1.7
   CoA + tridecanoylcarnitine -> L-carnitine + tridecanoyl-CoA  (mitochondria)
   Genes: CRAT

10458. (reversible), EC 2.3.1.7
   L-carnitine + tridecanoyl-CoA -> CoA + tridecanoylcarnitine  (mitochondria)
   Genes: CPT2

10459. MAR02607_EXP_2, EC 2.3.1.7
   CoA + tridecanoylcarnitine -> L-carnitine + tridecanoyl-CoA  (mitochondria)
   Genes: CPT2

10460. (reversible), EC 2.3.1.7
   L-carnitine + myristoyl-CoA -> CoA + tetradecanoylcarnitine  (mitochondria)
   Genes: CRAT

10461. MAR02610_EXP_1, EC 2.3.1.7
   CoA + tetradecanoylcarnitine -> L-carnitine + myristoyl-CoA  (mitochondria)
   Genes: CRAT

10462. (reversible), EC 2.3.1.7
   L-carnitine + myristoyl-CoA -> CoA + tetradecanoylcarnitine  (mitochondria)
   Genes: CPT2

10463. MAR02610_EXP_2, EC 2.3.1.7
   CoA + tetradecanoylcarnitine -> L-carnitine + myristoyl-CoA  (mitochondria)
   Genes: CPT2

10464. MAR02613_EXP_1, EC 2.3.1.7
   (9E)-tetradecenoyl-CoA + L-carnitine -> CoA + tetradecenoylcarnitine(5)  (mitochondria)
   Genes: CRAT

10465. (reversible), EC 2.3.1.7
   CoA + tetradecenoylcarnitine(5) -> (9E)-tetradecenoyl-CoA + L-carnitine  (mitochondria)
   Genes: CRAT

10466. MAR02613_EXP_2, EC 2.3.1.7
   (9E)-tetradecenoyl-CoA + L-carnitine -> CoA + tetradecenoylcarnitine(5)  (mitochondria)
   Genes: CPT2

10467. (reversible), EC 2.3.1.7
   CoA + tetradecenoylcarnitine(5) -> (9E)-tetradecenoyl-CoA + L-carnitine  (mitochondria)
   Genes: CPT2

10468. MAR03398_EXP_1, EC 4.2.1.17, 1.1.1.35, 1.1.1.211, 1.3.8.7, 1.3.8.8, 1.3.8.9, 2.3.1.16
   (9E)-tetradecenoyl-CoA + 6 CoA + 5 FAD + 6 H2O + 6 NAD+ -> 7 acetyl-CoA + 5 FADH2 + 6 H+ + 6 NADH  (mitochondria)
   Genes: ACAA1

10469. MAR03398_EXP_10, EC 4.2.1.17, 1.1.1.35, 1.1.1.211, 1.3.8.7, 1.3.8.8, 1.3.8.9, 2.3.1.16
   (9E)-tetradecenoyl-CoA + 6 CoA + 5 FAD + 6 H2O + 6 NAD+ -> 7 acetyl-CoA + 5 FADH2 + 6 H+ + 6 NADH  (mitochondria)
   Genes: ACAA2

10470. MAR03398_EXP_11, EC 4.2.1.17, 1.1.1.35, 1.1.1.211, 1.3.8.7, 1.3.8.8, 1.3.8.9, 2.3.1.16
   (9E)-tetradecenoyl-CoA + 6 CoA + 5 FAD + 6 H2O + 6 NAD+ -> 7 acetyl-CoA + 5 FADH2 + 6 H+ + 6 NADH  (mitochondria)
   Genes: ACAD9

10471. MAR03398_EXP_2, EC 4.2.1.17, 1.1.1.35, 1.1.1.211, 1.3.8.7, 1.3.8.8, 1.3.8.9, 2.3.1.16
   (9E)-tetradecenoyl-CoA + 6 CoA + 5 FAD + 6 H2O + 6 NAD+ -> 7 acetyl-CoA + 5 FADH2 + 6 H+ + 6 NADH  (mitochondria)
   Genes: HSD17B10

10472. MAR03398_EXP_3, EC 4.2.1.17, 1.1.1.35, 1.1.1.211, 1.3.8.7, 1.3.8.8, 1.3.8.9, 2.3.1.16
   (9E)-tetradecenoyl-CoA + 6 CoA + 5 FAD + 6 H2O + 6 NAD+ -> 7 acetyl-CoA + 5 FADH2 + 6 H+ + 6 NADH  (mitochondria)
   Genes: ACADVL

10473. MAR03398_EXP_4, EC 4.2.1.17, 1.1.1.35, 1.1.1.211, 1.3.8.7, 1.3.8.8, 1.3.8.9, 2.3.1.16
   (9E)-tetradecenoyl-CoA + 6 CoA + 5 FAD + 6 H2O + 6 NAD+ -> 7 acetyl-CoA + 5 FADH2 + 6 H+ + 6 NADH  (mitochondria)
   Genes: HADHA

10474. MAR03398_EXP_5, EC 4.2.1.17, 1.1.1.35, 1.1.1.211, 1.3.8.7, 1.3.8.8, 1.3.8.9, 2.3.1.16
   (9E)-tetradecenoyl-CoA + 6 CoA + 5 FAD + 6 H2O + 6 NAD+ -> 7 acetyl-CoA + 5 FADH2 + 6 H+ + 6 NADH  (mitochondria)
   Genes: ACADL

10475. MAR03398_EXP_6, EC 4.2.1.17, 1.1.1.35, 1.1.1.211, 1.3.8.7, 1.3.8.8, 1.3.8.9, 2.3.1.16
   (9E)-tetradecenoyl-CoA + 6 CoA + 5 FAD + 6 H2O + 6 NAD+ -> 7 acetyl-CoA + 5 FADH2 + 6 H+ + 6 NADH  (mitochondria)
   Genes: ACADM

10476. MAR03398_EXP_7, EC 4.2.1.17, 1.1.1.35, 1.1.1.211, 1.3.8.7, 1.3.8.8, 1.3.8.9, 2.3.1.16
   (9E)-tetradecenoyl-CoA + 6 CoA + 5 FAD + 6 H2O + 6 NAD+ -> 7 acetyl-CoA + 5 FADH2 + 6 H+ + 6 NADH  (mitochondria)
   Genes: ECHS1

10477. MAR03398_EXP_8, EC 4.2.1.17, 1.1.1.35, 1.1.1.211, 1.3.8.7, 1.3.8.8, 1.3.8.9, 2.3.1.16
   (9E)-tetradecenoyl-CoA + 6 CoA + 5 FAD + 6 H2O + 6 NAD+ -> 7 acetyl-CoA + 5 FADH2 + 6 H+ + 6 NADH  (mitochondria)
   Genes: HADHB

10478. MAR03398_EXP_9, EC 4.2.1.17, 1.1.1.35, 1.1.1.211, 1.3.8.7, 1.3.8.8, 1.3.8.9, 2.3.1.16
   (9E)-tetradecenoyl-CoA + 6 CoA + 5 FAD + 6 H2O + 6 NAD+ -> 7 acetyl-CoA + 5 FADH2 + 6 H+ + 6 NADH  (mitochondria)
   Genes: HADH

10479. MAR02618_EXP_1, EC 2.3.1.7
   (7Z)-tetradecenoyl-CoA + L-carnitine -> CoA + tetradecenoylcarnitine(7)  (mitochondria)
   Genes: CRAT

10480. (reversible), EC 2.3.1.7
   CoA + tetradecenoylcarnitine(7) -> (7Z)-tetradecenoyl-CoA + L-carnitine  (mitochondria)
   Genes: CRAT

10481. MAR02618_EXP_2, EC 2.3.1.7
   (7Z)-tetradecenoyl-CoA + L-carnitine -> CoA + tetradecenoylcarnitine(7)  (mitochondria)
   Genes: CPT2

10482. (reversible), EC 2.3.1.7
   CoA + tetradecenoylcarnitine(7) -> (7Z)-tetradecenoyl-CoA + L-carnitine  (mitochondria)
   Genes: CPT2

10483. MAR03258_EXP_1, EC 1.3.8.7, 1.3.8.8, 1.3.8.9, 1.3.99.-
   (7Z)-tetradecenoyl-CoA + FAD -> FADH2 + trans,cis-myristo-2,7-dienoyl-CoA  (mitochondria)
   Genes: ACADVL

10484. MAR03260, EC 4.2.1.17
   H2O + trans,cis-myristo-2,7-dienoyl-CoA -> cis-(3S)-hydroxytetradec-7-enoyl-CoA  (mitochondria)
   Genes: HADHA and EHHADH and ECHS1

10485. MAR03262, EC 1.1.1.35, 1.1.1.211
   cis-(3S)-hydroxytetradec-7-enoyl-CoA + NAD+ -> 3-oxomyrist-7-enoyl-CoA + H+ + NADH  (mitochondria)
   Genes: HSD17B10 and HADHA and HADH

10486. MAR03264, EC 2.3.1.16, 1.1.1.211
   3-oxomyrist-7-enoyl-CoA + CoA -> (5Z)-dodecenoyl-CoA + acetyl-CoA  (mitochondria)
   Genes: HADHA and HADHB and ACAA2

10487. MAR03258_EXP_2, EC 1.3.8.7, 1.3.8.8, 1.3.8.9, 1.3.99.-
   (7Z)-tetradecenoyl-CoA + FAD -> FADH2 + trans,cis-myristo-2,7-dienoyl-CoA  (mitochondria)
   Genes: ACADL

10488. MAR03258_EXP_3, EC 1.3.8.7, 1.3.8.8, 1.3.8.9, 1.3.99.-
   (7Z)-tetradecenoyl-CoA + FAD -> FADH2 + trans,cis-myristo-2,7-dienoyl-CoA  (mitochondria)
   Genes: ACADM

10489. MAR03258_EXP_4, EC 1.3.8.7, 1.3.8.8, 1.3.8.9, 1.3.99.-
   (7Z)-tetradecenoyl-CoA + FAD -> FADH2 + trans,cis-myristo-2,7-dienoyl-CoA  (mitochondria)
   Genes: ACAD9

10490. MAR02622_EXP_1, EC 2.3.1.7
   5-tetradecenoyl-CoA + L-carnitine -> CoA + tetradecenoylcarnitine(9)  (mitochondria)
   Genes: CRAT

10491. (reversible), EC 2.3.1.7
   CoA + tetradecenoylcarnitine(9) -> 5-tetradecenoyl-CoA + L-carnitine  (mitochondria)
   Genes: CRAT

10492. MAR02622_EXP_2, EC 2.3.1.7
   5-tetradecenoyl-CoA + L-carnitine -> CoA + tetradecenoylcarnitine(9)  (mitochondria)
   Genes: CPT2

10493. (reversible), EC 2.3.1.7
   CoA + tetradecenoylcarnitine(9) -> 5-tetradecenoyl-CoA + L-carnitine  (mitochondria)
   Genes: CPT2

10494. MAR03234_EXP_1, EC 1.3.8.7, 1.3.8.8, 1.3.8.9, 1.3.99.-
   5-tetradecenoyl-CoA + FAD -> FADH2 + trans,cis-myristo-2,5-dienoyl-CoA  (mitochondria)
   Genes: ACADVL

10495. MAR03235, EC 4.2.1.17
   H2O + trans,cis-myristo-2,5-dienoyl-CoA -> cis-(3S)-hydroxytetradec-5-enoyl-CoA  (mitochondria)
   Genes: HADHA and EHHADH and ECHS1

10496. MAR03236, EC 1.1.1.35, 1.1.1.211
   cis-(3S)-hydroxytetradec-5-enoyl-CoA + NAD+ -> 3-oxomyrist-5-enoyl-CoA + H+ + NADH  (mitochondria)
   Genes: HSD17B10 and HADHA and HADH

10497. MAR03237, EC 2.3.1.16, 1.1.1.211
   3-oxomyrist-5-enoyl-CoA + CoA -> (3Z)-dodecenoyl-CoA + acetyl-CoA  (mitochondria)
   Genes: HADHA and HADHB and ACAA2

10498. MAR03234_EXP_2, EC 1.3.8.7, 1.3.8.8, 1.3.8.9, 1.3.99.-
   5-tetradecenoyl-CoA + FAD -> FADH2 + trans,cis-myristo-2,5-dienoyl-CoA  (mitochondria)
   Genes: ACADL

10499. MAR03234_EXP_3, EC 1.3.8.7, 1.3.8.8, 1.3.8.9, 1.3.99.-
   5-tetradecenoyl-CoA + FAD -> FADH2 + trans,cis-myristo-2,5-dienoyl-CoA  (mitochondria)
   Genes: ACADM

10500. MAR03234_EXP_4, EC 1.3.8.7, 1.3.8.8, 1.3.8.9, 1.3.99.-
   5-tetradecenoyl-CoA + FAD -> FADH2 + trans,cis-myristo-2,5-dienoyl-CoA  (mitochondria)
   Genes: ACAD9

10501. (reversible), EC 2.3.1.7
   L-carnitine + pentadecanoyl-CoA -> CoA + pentadecanoylcarnitine  (mitochondria)
   Genes: CRAT

10502. MAR02625_EXP_1, EC 2.3.1.7
   CoA + pentadecanoylcarnitine -> L-carnitine + pentadecanoyl-CoA  (mitochondria)
   Genes: CRAT

10503. (reversible), EC 2.3.1.7
   L-carnitine + pentadecanoyl-CoA -> CoA + pentadecanoylcarnitine  (mitochondria)
   Genes: CPT2

10504. MAR02625_EXP_2, EC 2.3.1.7
   CoA + pentadecanoylcarnitine -> L-carnitine + pentadecanoyl-CoA  (mitochondria)
   Genes: CPT2

10505. palmitoyl-CoA:L-carnitine O-palmitoyltransferase (reversible), EC 2.3.1.7
   L-carnitine + palmitoyl-CoA -> CoA + L-palmitoylcarnitine  (mitochondria)
   Genes: CRAT